AGORA2 Enterococcus faecium UAA715, a genome-scale metabolic model of Enterococcus faecium UAA715: subsystems with one or two reactions

Benzoate degradation
- 2-Hydroxymuconate <=> 4-Oxalocrotonate in the cytosol. 4-oxalocrotonate tautomerase (EC 5.3.2.6), encoded by SIY_RS11950.
- 2-Carboxy-2,5-dihydro-5-oxofuran-2-acetate + H+ => 5-Oxo-4,5-dihydrofuran-2-acetate + CO2 in the cytosol. 4-carboxymuconolactone decarboxylase (EC 4.1.1.44), encoded by SIY_RS10620.

Butanoate metabolism
- (S)-2-Acetolactate + H+ => (R)-Acetoin + CO2 in the cytosol. acetolactate decarboxylase (EC 4.1.1.5), encoded by SIY_RS10735.
- (R)-Acetoin + CoA + NAD+ <=> Acetaldehyde + Acetyl-CoA + H+ + NADH in the cytosol. acetoin dehydrogenase complex (EC 2.3.1.190), no gene assigned.

Fatty acid oxidation
- acyl carrier protein + Acetyl-CoA <=> Acetyl-ACP + CoA in the cytosol. Acetyl Coenzyme A Acp Transacylase (EC 2.3.1.38), encoded by SIY_RS12060 and SIY_RS12040.
- acyl carrier protein + Malonyl-CoA <=> CoA + Malonyl-[acyl-carrier protein] in the cytosol. Malonyl Coenzyme A-Acp Transacylase (EC 2.3.1.85), encoded by SIY_RS05160 or SIY_RS12050.

Phosphonate and phosphinate metabolism
- (2-Aminoethyl)phosphonate + Pyruvate => L-alanine + Phosphonoacetaldehyde in the cytosol. 2 aminoethylphosphonate pyruvate transaminase (EC 2.6.1.37), encoded by SIY_RS17750.

Ascorbate and aldarate metabolism
- L-ascorbate-6-phosphate + H2O => 3-keto-L-gulonate-6-phosphate + H+ in the cytosol. L-ascorbate 6-phosphate lactonase (EC 3.1.1.-), encoded by SIY_RS08635.

Biotin metabolism
- Holocarboxylase (biotin covalent bound to Lys residue of apoC) + ATP + Bicarbonate => ADP + Carboxybiotin-carboxyl-carrier protein + H+ + phosphate in the cytosol. biotin-carboxyl-carrier-protein:carbon-dioxide ligase (ADP-forming), encoded by SIY_RS15590 and unknown gene and SIY_RS12025 and SIY_RS12035.

Heme synthesis
- Coproporphyrinogen III + 2 H+ + O2 => 2 CO2 + 2 H2O + Protoporphyrinogen IX in the cytosol. Coproporphyrinogen Oxidase (O2 Required) (EC 1.3.3.3), encoded by SIY_RS10280.

Nucleotide sugar metabolism
- dTTP + D-Glucose 1-phosphate + H+ => dTDP-glucose(2-) + Diphosphate in the cytosol. Glucose-1-Phosphate Thymidylyltransferase (EC 2.7.7.24), encoded by SIY_RS12350.
- dTDP-glucose(2-) => dTDP-4-dehydro-6-deoxy-alpha-D-glucose(2-) + H2O in the cytosol. DTDPglucose 4, 6-Dehydratase (EC 4.2.1.46), encoded by SIY_RS12340 or SIY_RS12280.

Urea cycle
- L-Glutamate 5-semialdehyde => 1-Pyrroline-5-carboxylate + H2O + H+ in the cytosol. L-Glutamate 5-Semialdehyde Dehydratase (Spontaneous), no gene assigned.
- Carbamoyl phosphate + Ornithine <=> L-citrulline + H+ + phosphate in the cytosol. ornithine carbamoyltransferase (EC 2.1.3.3), encoded by 1157454.3.2219_21.peg.

Heparan sulfate degradation
- H2O + Lactulose => D-Fructose + D-Galactose in the cytosol. B-galactosidase (Lactulose), encoded by 1157454.3.2125_14.peg or 1157454.3.2126_13.peg.

tRNA Charging
- ATP + L-glutamate + tRNA (Glu) => AMP + L-Glutamyl-tRNA(Glu) + Diphosphate in the cytosol. Glutamyl-tRNA synthetase (EC 6.1.1.17), encoded by SIY_RS15895.

Miscellaneous
- CO2 + H2O <=> H+ + Bicarbonate in the cytosol. Carboxylic Acid Dissociation (EC 4.2.1.1), no gene assigned.

Histidine metabolism
- H2O + L-Histidinol phosphate => L-Histidinol + phosphate in the cytosol. histidinol-phosphatase (EC 3.1.3.15), encoded by 1157454.3.263_11.peg.

Selenoamino acid metabolism
- H2O + selenomethionine <=> 2-Oxobutanoate + Methaneselenol + Ammonium in the cytosol. Cystathionine Gamma-Lyase (EC 4.4.1.1), encoded by 1157454.3.446.peg.

Biosynthesis of siderophore group nonribosomal peptides
- H2O + Isochorismate => 2,3-Dihydro-2,3-dihydroxybenzoate + Pyruvate in the cytosol. isochorismatase (EC 3.3.2.1), encoded by SIY_RS09645 or SIY_RS13420.

Others
- Malonate + H+ => Acetate + CO2 in the cytosol. Malonate decarboxylase (EC 4.1.1.89), encoded by unknown genes and SIY_RS05165 and SIY_RS05175 and SIY_RS05180 and unknown gene and SIY_RS05170.
- H2O + Peptide-L-methionine + Oxidized thioredoxin <=> Peptide-L-methionine (R)-S-oxide + Reduced thioredoxin in the cytosol. Peptide-methionine thioredoxin-disulfide S-oxidoreductase, encoded by SIY_RS04360.

Oxidative phosphorylation
- H2O + Diphosphate => H+ + 2 phosphate in the cytosol. Inorganic Diphosphatase (EC 3.6.1.1), encoded by SIY_RS08155.

Lipoate metabolism
- ATP + Lipoate <=> lipoyl-AMP(1-) + Diphosphate in the cytosol. RE1944 (EC 2.3.1.65), encoded by SIY_RS12710.

ROS detoxification
- 2 H+ + 2 superoxide => Hydrogen peroxide + O2 in the cytosol. Superoxide Dismutase (EC 1.15.1.1), encoded by SIY_RS12185.
- Hydrogen peroxide + Reduced thioredoxin => 2 H2O + Oxidized thioredoxin in the cytosol. hydrogen peroxide reductase (thioredoxin) (EC 1.11.1.7), encoded by SIY_RS14350.

Lipopolysaccharide biosynthesis
- dTDP-4-dehydro-6-deoxy-L-mannose(2-) + H+ + NADPH <=> dTDP-L-rhamnose + NADP+ in the cytosol. dTDP-4-dehydrorhamnose reductase, reversible (EC 1.1.1.133), encoded by SIY_RS12335.

Sulfur metabolism
- H+ + NADPH + Oxidized thioredoxin <=> NADP+ + Reduced thioredoxin in the cytosol. Thioredoxin reductase (EC 1.8.1.9), encoded by SIY_RS14885 or SIY_RS06640.

Unassigned
- ATP + D-glycerate => 3-Phospho-D-glycerate + ADP + H+ in the cytosol. ATP:(R)-Glycerate 3-Phosphotransferase Ec:2.7.1.31, encoded by SIY_RS09945 or SIY_RS15665.